polyphosphate metabolism in Isoalcanivorax pacificus
Subsystem of Alcanivorax-pacificus (paromita98/RECONSTRUCTION-OF-GENOME-SCALE-METABOLIC-MODEL), a genome-scale metabolic model of Isoalcanivorax pacificus. It holds 3 reactions and 2 genes.

- PPi + ATP ⇌ ADP + Triphosphate in the cytosol. polyphosphate kinase (EC 2.7.4.1), encoded by NZ_CP004387_1_426627_424567.
- H2O + Guanosine 5'-triphosphate,3'-diphosphate → Phosphate + H+ + Guanosine 3',5'-bis(diphosphate) in the cytosol. Guanosine 3'-diphosphate 5'-triphosphate 5'-phosphohydrolase (EC 3.6.1.40), encoded by NZ_CP004387_1_423047_424480.
- Phosphate + ATP → PPi + ADP in the cytosol. polyphosphate kinase (EC 2.7.4.1), encoded by NZ_CP004387_1_426627_424567.